Path2Models BMID000000140299: D-Alanine metabolism
Organism: Legionella pneumophila (strain Corby)
3 reactions and 3 genes.
The model assigns no subsystems; reactions are grouped by the KEGG pathway of their KEGG reaction, so a group may be only a fragment of its pathway. Arrows are two-way because the pipeline did not curate directions.

1. D-alanine:D-alanine ligase (ADP-forming) (MNXR614_i), EC 6.3.2.4
   H(+) + D-alanyl-D-alanine + ADP + phosphate <-> 2 D-alanine zwitterion + ATP  (intracellular)
   Genes: LPC_0529

2. D-Alanine:2-oxoglutarate aminotransferase (MNXR629_i), EC 2.6.1.21
   pyruvate + D-glutamate <-> D-alanine zwitterion + 2-oxoglutarate  (intracellular)
   Genes: LPC_0929

3. alanine racemase (MNXR626_i), EC 5.1.1.1
   D-alanine zwitterion <-> L-alanine zwitterion  (intracellular)
   Genes: LPC_2554